One subsystem of Path2Models BMID000000141191, a genome-scale metabolic model of Acidaminococcus fermentans (strain ATCC 25085 / DSM 20731 / VR4): 26 reactions and 49 genes.
The model assigns no subsystems; reactions are grouped by the KEGG pathway of their KEGG reaction, so a group may be only a fragment of its pathway. Arrows are two-way because the pipeline did not curate directions.

- (6S)-5,6,7,8-tetrahydrofolate + N-formylmethionyl-tRNA(fMet) <-> 10-formyltetrahydrofolate(2-) + Met-tRNA(Met) in the intracellular. 10-Formyltetrahydrofolate:L-methionyl-tRNA N-formyltransferase (EC 2.1.2.9), encoded by fmt.
- H(+) + diphosphate(3-) + AMP + Met-tRNA(Met) <-> ATP + L-methionine zwitterion + tRNA(Met) in the intracellular. L-Methionine:tRNAMet ligase (AMP-forming) (EC 6.1.1.10), encoded by metG or MetaCyc_GHUL_1495_MONOMER.
- H(+) + ATP + L-cysteine zwitterion + tRNA(Cys) <-> diphosphate(3-) + AMP + L-cysteinyl-tRNA(Cys) in the intracellular. L-Cysteine:tRNA(Cys) ligase (AMP-forming) (EC 6.1.1.16), encoded by cysS or MetaCyc_GHUL_765_MONOMER.
- ATP + L-glutamate + tRNA(Glu) <-> diphosphate(3-) + AMP + L-glutamyl-tRNA(Glu) in the intracellular. L-glutamate:tRNA(Glu) ligase (AMP-forming) (EC 6.1.1.17, 6.1.1.24), encoded by gltX or gltX or MetaCyc_GHUL_511_MONOMER or MetaCyc_GHUL_764_MONOMER.
- H2O + ATP + L-glutamine zwitterion + L-glutamyl-tRNA(Glu) <-> 2 H(+) + ADP + L-glutamate + Gln-tRNA(Gln) + phosphate in the intracellular. Glu-tRNA(Gln):L-glutamine amido-ligase(ADP-forming) (EC 6.3.5.7), encoded by gatB or gatA or gatC or MetaCyc_GHUL_1829_MONOMER or MetaCyc_GHUL_1830_MONOMER or MetaCyc_GHUL_1831_MONOMER.
- H(+) + diphosphate(3-) + AMP + Gln-tRNA(Gln) <-> ATP + L-glutamine zwitterion + tRNA(Gln) in the intracellular. L-Glutamine:tRNA(Gln) ligase (AMP-forming) (EC 6.1.1.18), no gene assigned.
- H2O + ATP + L-glutamine zwitterion + L-aspartyl-tRNA(Asn) <-> 2 H(+) + ADP + L-glutamate + Asn-tRNA(Asn) + phosphate in the intracellular. Asp-tRNA(Asn):L-glutamine amido-ligase (ADP-forming) (EC 6.3.5.6), encoded by gatB or gatA or gatC or MetaCyc_GHUL_1829_MONOMER or MetaCyc_GHUL_1830_MONOMER or MetaCyc_GHUL_1831_MONOMER.
- H(+) + diphosphate(3-) + AMP + Asn-tRNA(Asn) <-> L-asparagine zwitterion + ATP + tRNA(Asn) in the intracellular. L-Asparagine:tRNA(Asn) ligase (AMP-forming) (EC 6.1.1.22), no gene assigned.
- ATP + L-aspartate(1-) + tRNA(Asn) <-> diphosphate(3-) + AMP + L-aspartyl-tRNA(Asn) in the intracellular. L-Aspartate:tRNAAsp ligase (AMP-forming) (EC 6.1.1.-, 6.1.1.23), encoded by MetaCyc_GHUL_1484_MONOMER.
- ATP + L-aspartate(1-) + tRNA(Asp) <-> diphosphate(3-) + AMP + L-aspartyl-tRNA(Asn) in the intracellular. L-Aspartate:tRNA(Asp) ligase (AMP-forming) (EC 6.1.1.12, 6.1.1.23), encoded by aspS or MetaCyc_GHUL_1571_MONOMER.
- H(+) + diphosphate(3-) + AMP + L-isoleucyl-tRNA(Ile) <-> L-isoleucine zwitterion + ATP + tRNA(Ile) in the intracellular. L-Isoleucine:tRNA(Ile) ligase (AMP-forming) (EC 6.1.1.5), encoded by ileS or MetaCyc_GHUL_1553_MONOMER.
- H(+) + diphosphate(3-) + AMP + L-histidyl-tRNA(His) <-> L-histidine zwitterion + ATP + tRNA(His) in the intracellular. L-Histidine:tRNA(His) ligase (AMP-forming) (EC 6.1.1.21), encoded by hisS or MetaCyc_GHUL_969_MONOMER or MetaCyc_GHUL_1572_MONOMER.
- H(+) + diphosphate(3-) + AMP + L-phenylalanyl-tRNA(Phe) <-> ATP + tRNA(Phe) + L-phenylalanine in the intracellular. L-Phenylalanine:tRNA(Ala) ligase (AMP-forming) (EC 6.1.1.20), encoded by pheS or pheT or MetaCyc_GHUL_937_MONOMER or MetaCyc_GHUL_936_MONOMER.
- 2 H(+) + diphosphate(3-) + AMP + Arg-tRNA(Arg) <-> ATP + L-argininium(1+) + tRNA(Arg) in the intracellular. L-Arginine:tRNA(Arg) ligase (AMP-forming) (EC 6.1.1.19), encoded by argS or MetaCyc_GHUL_1686_MONOMER.
- H(+) + diphosphate(3-) + AMP + glycyl-tRNA(Gly) <-> glycine + ATP + tRNA(Gly) in the intracellular. glycine:tRNA(Gly) ligase (AMP-forming) (EC 6.1.1.14), encoded by glyS or glyQ or MetaCyc_GHUL_1848_MONOMER or MetaCyc_GHUL_1849_MONOMER.
- H(+) + diphosphate(3-) + AMP + L-seryl-tRNA(Ser) <-> ATP + L-serine + tRNA(Ser) in the intracellular. L-Serine:tRNA(Ser) ligase (AMP-forming) (EC 6.1.1.11), encoded by serS or MetaCyc_GHUL_141_MONOMER.
- H(+) + ATP + L-serine + tRNA(Sec) <-> diphosphate(3-) + AMP + L-seryl-tRNA(Sec) in the intracellular. L-serine:tRNASec ligase (AMP-forming) (EC 6.1.1.11), encoded by serS or MetaCyc_GHUL_141_MONOMER.
- H(+) + diphosphate(3-) + AMP + L-valyl-tRNA(Val) <-> L-valine zwitterion + ATP + tRNA(Val) in the intracellular. L-Valine:tRNAVal ligase (AMP-forming) (EC 6.1.1.9), encoded by ACFER_RS02105 or MetaCyc_GHUL_421_MONOMER.
- H(+) + diphosphate(3-) + AMP + Ala-tRNA(Ala) <-> ATP + L-alanine zwitterion + tRNA(Ala) in the intracellular. L-Alanine:tRNA(Ala) ligase (AMP-forming) (EC 6.1.1.7), encoded by alaS or MetaCyc_GHUL_948_MONOMER.
- H(+) + ATP + L-lysinium(1+) + MNXM95609 <-> diphosphate(3-) + AMP + L-lysyl-tRNA(Lys) in the intracellular. L-Lysine:tRNALys ligase (AMP-forming) (EC 6.1.1.6), encoded by lysS or MetaCyc_GHUL_1484_MONOMER.
- H(+) + diphosphate(3-) + AMP + Leu-tRNA(Leu) <-> L-leucine zwitterion + ATP + tRNA(Leu) in the intracellular. L-Leucine:tRNA(Leu) ligase (AMP-forming) (EC 6.1.1.4), encoded by leuS or MetaCyc_GHUL_672_MONOMER.
- H(+) + diphosphate(3-) + AMP + L-threonyl-tRNA(Thr) <-> L-threonine zwitterion + ATP + tRNA(Thr) in the intracellular. L-Threonine:tRNA(Thr) ligase (AMP-forming) (EC 6.1.1.3), encoded by thrS or MetaCyc_GHUL_1043_MONOMER.
- H(+) + diphosphate(3-) + AMP + L-tryptophyl-tRNA(Trp) <-> ATP + tRNA(Trp) + L-tryptophan zwitterion in the intracellular. L-Tryptophan -tRNA(Trp) ligase (AMP-forming) (EC 6.1.1.2), encoded by trpS or MetaCyc_GHUL_1323_MONOMER.
- H(+) + diphosphate(3-) + AMP + L-tyrosyl-tRNA(Tyr) <-> ATP + L-tyrosine zwitterion + tRNA(Tyr) in the intracellular. L-Tyrosine:tRNA(Tyr) ligase (AMP-forming) (EC 6.1.1.1), encoded by tyrS or MetaCyc_GHUL_879_MONOMER.
- H(+) + diphosphate(3-) + AMP + L-prolyl-tRNA(Pro) <-> L-proline + ATP + tRNA(Pro) in the intracellular. L-proline:tRNA(Pro) ligase (AMP-forming) (EC 6.1.1.15), encoded by ACFER_RS06980 or MetaCyc_GHUL_1427_MONOMER.
- H(+) + ATP + tRNA(Gln) + L-glutamate <-> diphosphate(3-) + AMP + L-glutamyl-tRNA(Glu) in the intracellular. L-Glutamate:tRNA(Gln) ligase (AMP-forming) (EC 6.1.1.24), encoded by gltX or MetaCyc_GHUL_764_MONOMER.

Genes: fmt, gltX, MetaCyc_GHUL_511_MONOMER, MetaCyc_GHUL_764_MONOMER, ileS, MetaCyc_GHUL_1553_MONOMER, hisS, MetaCyc_GHUL_969_MONOMER, MetaCyc_GHUL_1572_MONOMER, pheS, pheT, MetaCyc_GHUL_937_MONOMER, MetaCyc_GHUL_936_MONOMER, argS, MetaCyc_GHUL_1686_MONOMER, cysS, MetaCyc_GHUL_765_MONOMER, glyS, glyQ, MetaCyc_GHUL_1848_MONOMER, MetaCyc_GHUL_1849_MONOMER, aspS, MetaCyc_GHUL_1571_MONOMER, serS, MetaCyc_GHUL_141_MONOMER, metG, MetaCyc_GHUL_1495_MONOMER, ACFER_RS02105, MetaCyc_GHUL_421_MONOMER, alaS, MetaCyc_GHUL_948_MONOMER, lysS, MetaCyc_GHUL_1484_MONOMER, leuS, MetaCyc_GHUL_672_MONOMER, thrS, MetaCyc_GHUL_1043_MONOMER, trpS, MetaCyc_GHUL_1323_MONOMER, tyrS, MetaCyc_GHUL_879_MONOMER, ACFER_RS06980, MetaCyc_GHUL_1427_MONOMER, gatB, gatA, gatC, MetaCyc_GHUL_1829_MONOMER, MetaCyc_GHUL_1830_MONOMER, MetaCyc_GHUL_1831_MONOMER

Subsystem: Aminoacyl-tRNA biosynthesis